Methionine and cysteine metabolism in Staphylococcus epidermidis NIH04003
Subsystem of AGORA2 Staphylococcus epidermidis NIH04003, a genome-scale metabolic model of Staphylococcus epidermidis NIH04003, version 2.01. It holds 25 reactions and 35 genes.

- 5 Methyltetrahydropteroyltri L glutamate + S-Adenosyl-L-homocysteine + H+ ⇌ S-Adenosyl-L-methionine + Tetrahydropteroyltri L glutamate in the cytosol. Methyltransferase (EC 2.1.1.-), encoded by HMPREF1387_RS01775 or metE.
- 3 S-Adenosyl-L-methionine ⇌ 3 5-Methylthioadenosine + 4 H+ + Nicotianamine in the cytosol. S-adenosyl-L-methionine:S-adenosyl-L-methionine 3-amino-3-carboxypropyltransferase, encoded by HMPREF1387_RS00200 or EQW00_RS11645 or cysK.
- S-Adenosyl-L-homocysteine + H2O ⇌ Adenosine + L-homocysteine in the cytosol. Adenosylhomocysteinase (EC 3.3.1.1), encoded by EQW00_RS04715.
- L-homocysteine + L-serine → L-cystathionine + H2O in the cytosol. Cystathionine Beta-Synthase (EC 4.2.1.22), encoded by 1155132.3.2048_8.peg or 1155132.3.2300_5.peg.
- L-cystathionine + H2O → 2-Oxobutanoate + L-cysteine + Ammonium in the cytosol. Cystathionine G-Lyase (EC 4.4.1.1), encoded by HMPREF1387_RS01535.
- H2O + O-Succinyl-L-homoserine ⇌ 2-Oxobutanoate + H+ + Ammonium + Succinate in the cytosol. O-succinylhomoserine lyase (elimination), reversible (EC 4.2.99.9), encoded by EQW00_RS11640 or WP_001831348.1 or HMPREF1387_RS01760.
- L-cysteine + O-Succinyl-L-homoserine ⇌ L-cystathionine + H+ + Succinate in the cytosol. O-succinylhomoserine lyase reversible (EC 4.2.99.9), encoded by EQW00_RS11640 or WP_001831348.1 or HMPREF1387_RS01760.
- L-cystathionine + H2O → L-homocysteine + Ammonium + Pyruvate in the cytosol. cystathionine b-lyase (EC 4.4.1.8), encoded by 1155132.3.1997_18.peg.
- 5 Methyltetrahydropteroyltri L glutamate + L-homocysteine → L-methionine + Tetrahydropteroyltri L glutamate in the cytosol. 5 methyltetrahydropteroyltriglutamate homocysteine S methyltransferase (EC 2.1.1.14), encoded by 1155132.3.1995_18.peg.
- ATP + H2O + L-methionine → S-Adenosyl-L-methionine + phosphate + Diphosphate in the cytosol. Methionine Adenosyltransferase (EC 2.5.1.6), encoded by HMPREF1387_RS05955.
- L-Methionine Sulfoxide + Reduced thioredoxin ⇌ H2O + L-methionine + Oxidized thioredoxin in the cytosol. L-methionine-S-oxide reductase, reversible (EC 1.8.4.13, 1.8.4.14), encoded by HMPREF1387_RS07585 or HMPREF1387_RS03260.
- O-Acetyl-L-serine + Reduced thioredoxin + thiosulfate(2-) ⇌ Acetate + L-cysteine + H+ + Sulfite + Oxidized thioredoxin in the cytosol. cysteine synthase (Thiosulfate) (EC 2.5.1.47), encoded by EQW00_RS11645 or cysK or HMPREF1387_RS00200.
- L-cysteine + H2O → Hydrogen sulfide + Ammonium + Pyruvate in the cytosol. Cysteine Desulfhydrase (EC 4.4.1.1), encoded by HMPREF1387_RS01535 or (WP_002455910.1 or HMPREF1387_RS01765).
- O-Acetyl-L-serine + Hydrogen sulfide → Acetate + L-cysteine + H+ in the cytosol. cysteine synthase (EC 2.5.1.47), encoded by 1155132.3.2048_8.peg or 1155132.3.2300_5.peg.
- O-Acetyl-L-homoserine + L-cysteine → Acetate + L-cystathionine + H+ in the cytosol. O-Acetyl-L-homoserine succinate-lyase (adding cysteine) (EC 2.5.1.48), encoded by 1155132.3.1998.peg.
- 3-Sulfolactate ⇌ H+ + Pyruvate + Sulfite in the cytosol. 3-sulfolactate bisulfite-lyase, encoded by EQW00_RS07195.
- 3-mercaptopyruvate + Sulfite → Pyruvate + thiosulfate(2-) in the cytosol. 3-Mercaptopyruvate:Cyanide Sulfurtransferase (EC 2.8.1.2), encoded by bioB or HMPREF1387_RS02910.
- S-Adenosyl-L-homocysteine + H2O ⇌ Adenine + S-Ribosyl-L-homocysteine in the cytosol. S-adenosylhomocysteine nucleosidase reversible (EC 3.2.2.9), encoded by HMPREF1387_RS06795 and HMPREF1387_RS06795.
- S-Ribosyl-L-homocysteine → 4,5-dihydroxy-2,3-pentanedione + L-homocysteine in the cytosol. S-ribosylhomocysteine cleavage enzyme (EC 4.4.1.21), encoded by EQW00_RS04040 or HMPREF1387_RS00520.
- Acetyl-CoA + L-homoserine ⇌ O-Acetyl-L-homoserine + CoA in the cytosol. homoserine O-trans-acetylase (EC 2.3.1.31), encoded by 1155132.3.1945.peg.
- 3-Mercaptolactate + NAD+ ⇌ H+ + 3-mercaptopyruvate + NADH in the cytosol. 3-Mercaptolactate:NAD+ Oxidoreductase (EC 1.1.1.27), encoded by EQW00_RS01975 or HMPREF1387_RS03785.
- hydrogen cyanide + 3-mercaptopyruvate → H+ + Pyruvate + thiocyanate in the cytosol. 3-Mercaptopyruvate Sulfurtransferase (EC 2.8.1.2), encoded by bioB or HMPREF1387_RS02910.
- Phosphoadenosine phosphosulfate + Reduced thioredoxin → 2 H+ + adenosine 3,5-bismonophosphate(4-) + Sulfite + Oxidized thioredoxin in the cytosol. RE3009C, encoded by HMPREF1387_RS03620 and HMPREF1387_RS03620.
- Acetyl-CoA + L-serine → O-Acetyl-L-serine + CoA in the cytosol. Serine acetyltransferase (EC 2.3.1.30), encoded by 1155132.3.13_1.peg or 1155132.3.781_3.peg.
- L-serine → Ammonium + Pyruvate in the cytosol. L-Serine Ammonia-Lyase Ec:4.3.1.17, encoded by WP_001832363.1 or (HMPREF1387_RS04100 and HMPREF1387_RS04095).